One subsystem of lane121s003965_shovill (franciscozorrilla/soil_auxo), a genome-scale metabolic model of an organism or community that the file does not name: 12 reactions and 13 genes.
The model file names no subsystems; reactions are grouped by the subsystem or pathway that their identifiers have in BiGG, VMH, KEGG or MetaCyc, so a group may be only a fragment of its pathway.

- H2O + L-Histidinol phosphate → L-Histidinol + Phosphate in the cytosol. Histidinol-phosphatase (EC 3.1.3.15), encoded by contig00006_293.
- H2O + L-Histidinol + 2 NAD+ → 3 H+ + L-Histidine + 2 NADH in the cytosol. Histidinol dehydrogenase (EC 1.1.1.23), encoded by contig00006_300.
- L-Histidine → Ammonium + Urocanate in the cytosol. Histidase r (EC 4.3.1.3), encoded by contig00007_51.
- H2O + Urocanate → 4-Imidazolone-5-propanoate in the cytosol. Urocanase (EC 4.2.1.49), encoded by contig00007_52.
- 4-Imidazolone-5-propanoate + H2O → N-Formimidoyl-L-glutamate in the cytosol. Imidazolonepropionase (EC 3.5.2.7), encoded by contig00007_231.
- ATP + Alpha-D-Ribose 5-phosphate ⇌ AMP + H+ + 5-Phospho-alpha-D-ribose 1-diphosphate in the cytosol. Phosphoribosylpyrophosphate synthetase (EC 2.7.6.1), encoded by contig00025_28.
- ATP + 5-Phospho-alpha-D-ribose 1-diphosphate → Diphosphate + 1-(5-Phosphoribosyl)-ATP in the cytosol. ATP phosphoribosyltransferase (EC 2.4.2.17), encoded by contig00006_301.
- H2O + 1-(5-Phosphoribosyl)-ATP → H+ + Diphosphate + 1-(5-Phosphoribosyl)-AMP in the cytosol. Phosphoribosyl-ATP pyrophosphatase (EC 3.6.1.31), encoded by contig00006_294 or contig00006_295.
- H2O + 1-(5-Phosphoribosyl)-AMP → 1-(5-Phosphoribosyl)-5-[(5-phosphoribosylamino)methylideneamino]imidazole-4-carboxamide in the cytosol. Phosphoribosyl-AMP cyclohydrolase (EC 3.5.4.19), encoded by contig00006_295.
- 1-(5-Phosphoribosyl)-5-[(5-phosphoribosylamino)methylideneamino]imidazole-4-carboxamide ⇌ 5-[(5-phospho-1-deoxyribulos-1-ylamino)methylideneamino]-1-(5-phosphoribosyl)imidazole-4-carboxamide in the cytosol. 1-(5-phosphoribosyl)-5-[(5-phosphoribosylamino)methylideneamino)imidazole-4-carboxamide isomerase (EC 5.3.1.16), encoded by contig00006_297.
- L-Glutamine + 5-[(5-phospho-1-deoxyribulos-1-ylamino)methylideneamino]-1-(5-phosphoribosyl)imidazole-4-carboxamide → 5-Amino-1-(5-Phospho-D-ribosyl)imidazole-4-carboxamide + D-erythro-1-(Imidazol-4-yl)glycerol 3-phosphate + L-Glutamate + H+ in the cytosol. Imidazole-glycerol-3-phosphate synthase (EC 2.4.2.-, 4.1.3.-), encoded by contig00006_296 or (contig00006_296 and contig00006_298).
- D-erythro-1-(Imidazol-4-yl)glycerol 3-phosphate → H2O + 3-(Imidazol-4-yl)-2-oxopropyl phosphate in the cytosol. Imidazoleglycerol-phosphate dehydratase (EC 4.2.1.19), encoded by contig00006_299.

Subsystem: Histidine metabolism